# Biosynthesis of amino acids - Phocoenobacter atlanticus
KEGG pathway patl01230
Organism: Phocoenobacter atlanticus (Prokaryotes > Bacteria > other Gammaproteobacteria > Phocoenobacter)
The steps and any description are KEGG's general ones. This genome's genes are matched to them by orthology.
Class: Pathway map

This map presents a modular architecture of the biosynthesis pathways of twenty amino acids, which may be viewed as consisting of the core part and its extensions. The core part is the KEGG module for conversion of three-carbon compounds from glyceraldehyde-3P to pyruvate, together with the pathways around serine and glycine. This KEGG module is the most conserved one in the KEGG MODULE database and is found in almost all the completely sequenced genomes. The extensions are the pathways containing the reaction modules RM001, RM033, RM032, and RM002 for biosynthesis of branched-chain amino acids (left) and basic amino acids (bottom), and the pathways for biosynthesis of histidine and aromatic amino acids (top right). It is interesting to note that the so-called essential amino acids that cannot be synthesized in human and other organisms generally appear in these extensions. Furthermore, the bottom extension of basic amino acids appears to be most divergent containing multiple pathways for lysine biosynthesis and multiple gene sets for arginine biosynthesis.

Valine/isoleucine biosynthesis, pyruvate => valine / 2-oxobutanoate => isoleucine (module M00019, complete in this genome)
(1) Pyruvate => (S)-2-Acetolactate. (S)-2-Acetolactate + CO2 <=> 2 Pyruvate (R00226, EC 2.2.1.6). Catalysed by acetolactate synthase I/II/III large subunit: KGI96_09310; acetolactate synthase II small subunit: ilvM (KGI96_09315).
(2) (S)-2-Acetolactate <=> 3-Hydroxy-3-methyl-2-oxobutanoic acid (R05071, EC 1.1.1.86). Catalysed by ketol-acid reductoisomerase: ilvC (KGI96_09300).
(3) 3-Hydroxy-3-methyl-2-oxobutanoic acid => (R)-2,3-Dihydroxy-3-methylbutanoate. (R)-2,3-Dihydroxy-3-methylbutanoate + NADP+ <=> 3-Hydroxy-3-methyl-2-oxobutanoic acid + NADPH + H+ (R04440, EC 1.1.1.86). Catalysed by ketol-acid reductoisomerase: ilvC.
* Alternative to steps 2-3: (S)-2-Acetolactate => (R)-2,3-Dihydroxy-3-methylbutanoate. (R)-2,3-Dihydroxy-3-methylbutanoate + NADP+ <=> (S)-2-Acetolactate + NADPH + H+ (R04439, EC 1.1.1.86). Catalysed by ketol-acid reductoisomerase: ilvC.
(4) (R)-2,3-Dihydroxy-3-methylbutanoate => 3-Methyl-2-oxobutanoic acid. (R)-2,3-Dihydroxy-3-methylbutanoate <=> 3-Methyl-2-oxobutanoic acid + H2O (R04441, EC 4.2.1.9). Catalysed by dihydroxy-acid dehydratase: ilvD (KGI96_09320).
(5) 3-Methyl-2-oxobutanoic acid <=> L-Valine. L-Valine + 2-Oxoglutarate <=> 3-Methyl-2-oxobutanoic acid + L-Glutamate (R01214, EC 2.6.1.42). Catalysed by branched-chain amino acid aminotransferase: KGI96_03110.
(6) New starting compound: 2-Oxobutanoate => (S)-2-Aceto-2-hydroxybutanoate. Pyruvate + 2-Oxobutanoate <=> (S)-2-Aceto-2-hydroxybutanoate + CO2 (R08648, EC 2.2.1.6). Catalysed by acetolactate synthase I/II/III large subunit: KGI96_09310; acetolactate synthase II small subunit: ilvM.
(7) (S)-2-Aceto-2-hydroxybutanoate <=> (R)-3-Hydroxy-3-methyl-2-oxopentanoate (R05069, EC 1.1.1.86). Catalysed by ketol-acid reductoisomerase: ilvC.
(8) (R)-3-Hydroxy-3-methyl-2-oxopentanoate => (R)-2,3-Dihydroxy-3-methylpentanoate. (R)-2,3-Dihydroxy-3-methylpentanoate + NADP+ <=> (R)-3-Hydroxy-3-methyl-2-oxopentanoate + NADPH + H+ (R05068, EC 1.1.1.86). Catalysed by ketol-acid reductoisomerase: ilvC.
(9) (R)-2,3-Dihydroxy-3-methylpentanoate => (S)-3-Methyl-2-oxopentanoic acid. (R)-2,3-Dihydroxy-3-methylpentanoate <=> (S)-3-Methyl-2-oxopentanoic acid + H2O (R05070, EC 4.2.1.9). Catalysed by dihydroxy-acid dehydratase: ilvD.
(10) (S)-3-Methyl-2-oxopentanoic acid <=> L-Isoleucine. L-Isoleucine + 2-Oxoglutarate <=> (S)-3-Methyl-2-oxopentanoic acid + L-Glutamate (R02199, EC 2.6.1.42). Catalysed by branched-chain amino acid aminotransferase: KGI96_03110.

Shikimate pathway, phosphoenolpyruvate + erythrose-4P => chorismate (module M00022, complete in this genome)
(1) Phosphoenolpyruvate + D-Erythrose 4-phosphate => 2-Dehydro-3-deoxy-D-arabino-heptonate 7-phosphate. Phosphoenolpyruvate + D-Erythrose 4-phosphate + H2O <=> 2-Dehydro-3-deoxy-D-arabino-heptonate 7-phosphate + Orthophosphate (R01826, EC 2.5.1.54). Catalysed by 3-deoxy-7-phosphoheptulonate synthase: aroG (KGI96_03015).
(2) 2-Dehydro-3-deoxy-D-arabino-heptonate 7-phosphate => 3-Dehydroquinate. 2-Dehydro-3-deoxy-D-arabino-heptonate 7-phosphate <=> 3-Dehydroquinate + Orthophosphate (R03083, EC 4.2.3.4). Catalysed by 3-dehydroquinate synthase: aroB (KGI96_01695).
(3) 3-Dehydroquinate => 3-Dehydroshikimate. 3-Dehydroquinate <=> 3-Dehydroshikimate + H2O (R03084, EC 4.2.1.10). Catalysed by 3-dehydroquinate dehydratase II: aroQ (KGI96_10515).
(4) 3-Dehydroshikimate => Shikimate. Shikimate + NADP+ <=> 3-Dehydroshikimate + NADPH + H+ (R02413, EC 1.1.1.25). Catalysed by shikimate dehydrogenase: aroE (KGI96_02525).
(5) Shikimate => Shikimate 3-phosphate. ATP + Shikimate <=> ADP + Shikimate 3-phosphate (R02412, EC 2.7.1.71). Catalysed by shikimate kinase: aroK (KGI96_01690).
(6) Shikimate 3-phosphate => 5-O-(1-Carboxyvinyl)-3-phosphoshikimate. Phosphoenolpyruvate + Shikimate 3-phosphate <=> Orthophosphate + 5-O-(1-Carboxyvinyl)-3-phosphoshikimate (R03460, EC 2.5.1.19). Catalysed by 3-phosphoshikimate 1-carboxyvinyltransferase: aroA (KGI96_03040).
(7) 5-O-(1-Carboxyvinyl)-3-phosphoshikimate => Chorismate. 5-O-(1-Carboxyvinyl)-3-phosphoshikimate <=> Chorismate + Orthophosphate (R01714, EC 4.2.3.5). Catalysed by chorismate synthase: aroC (KGI96_04750).

Glycolysis, core module involving three-carbon compounds (module M00002, complete in this genome)
(1) Glycerone phosphate <=> D-Glyceraldehyde 3-phosphate. D-Glyceraldehyde 3-phosphate <=> Glycerone phosphate (R01015, EC 5.3.1.1). Catalysed by triosephosphate isomerase (TIM): tpiA (KGI96_08975).
(2) D-Glyceraldehyde 3-phosphate <=> 3-Phospho-D-glyceroyl phosphate. D-Glyceraldehyde 3-phosphate + Orthophosphate + NAD+ <=> 3-Phospho-D-glyceroyl phosphate + NADH + H+ (R01061, EC 1.2.1.12). Catalysed by glyceraldehyde 3-phosphate dehydrogenase (phosphorylating): gapA (KGI96_05470).
(3) 3-Phospho-D-glyceroyl phosphate <=> 3-Phospho-D-glycerate. ATP + 3-Phospho-D-glycerate <=> ADP + 3-Phospho-D-glyceroyl phosphate (R01512, EC 2.7.2.3). Catalysed by phosphoglycerate kinase: pgk (KGI96_07115).
(4) 3-Phospho-D-glycerate <=> 2-Phospho-D-glycerate. 2-Phospho-D-glycerate <=> 3-Phospho-D-glycerate (R01518, EC 5.4.2.11). Catalysed by 2,3-bisphosphoglycerate-dependent phosphoglycerate mutase: KGI96_05705.
(5) 2-Phospho-D-glycerate <=> Phosphoenolpyruvate. 2-Phospho-D-glycerate <=> Phosphoenolpyruvate + H2O (R00658, EC 4.2.1.11). Catalysed by enolase 1/2/3: eno (KGI96_06230).
(6) Phosphoenolpyruvate => Pyruvate. ATP + Pyruvate <=> ADP + Phosphoenolpyruvate (R00200, EC 2.7.1.40). Catalysed by pyruvate kinase: pyk (KGI96_00065).

Threonine biosynthesis, aspartate => homoserine => threonine (module M00018, complete in this genome)
(1) L-Aspartate => 4-Phospho-L-aspartate. ATP + L-Aspartate <=> ADP + 4-Phospho-L-aspartate (R00480, EC 2.7.2.4). Catalysed by aspartate kinase: lysC (KGI96_02855); bifunctional aspartokinase / homoserine dehydrogenase 1: thrA (KGI96_08025).
(2) 4-Phospho-L-aspartate => L-Aspartate 4-semialdehyde. L-Aspartate 4-semialdehyde + Orthophosphate + NADP+ <=> 4-Phospho-L-aspartate + NADPH + H+ (R02291, EC 1.2.1.11). Catalysed by aspartate-semialdehyde dehydrogenase: asd (KGI96_02490).
(3) L-Aspartate 4-semialdehyde => L-Homoserine. L-Homoserine + NAD+ <=> L-Aspartate 4-semialdehyde + NADH + H+ (R01773, EC 1.1.1.3). Catalysed by bifunctional aspartokinase / homoserine dehydrogenase 1: thrA. Alternatively: L-Homoserine + NADP+ <=> L-Aspartate 4-semialdehyde + NADPH + H+ (R01775, EC 1.1.1.3). Catalysed by bifunctional aspartokinase / homoserine dehydrogenase 1: thrA.
(4) L-Homoserine => O-Phospho-L-homoserine. ATP + L-Homoserine <=> ADP + O-Phospho-L-homoserine (R01771, EC 2.7.1.39). Catalysed by homoserine kinase: thrB (KGI96_08020).
(5) O-Phospho-L-homoserine => L-Threonine. O-Phospho-L-homoserine + H2O <=> L-Threonine + Orthophosphate (R01466, EC 4.2.3.1). Catalysed by threonine synthase: thrC (KGI96_05115).

Pentose phosphate pathway, non-oxidative phase, fructose-6P => ribose-5P (module M00007, complete in this genome)
(1) D-Fructose 6-phosphate + D-Glyceraldehyde 3-phosphate <=> D-Erythrose 4-phosphate + D-Xylulose 5-phosphate (R01067, EC 2.2.1.1). Catalysed by transketolase: tkt (KGI96_01820).
(2) D-Erythrose 4-phosphate + D-Fructose 6-phosphate <=> Sedoheptulose 7-phosphate + D-Glyceraldehyde 3-phosphate. Sedoheptulose 7-phosphate + D-Glyceraldehyde 3-phosphate <=> D-Erythrose 4-phosphate + D-Fructose 6-phosphate (R08575, EC 2.2.1.2). Catalysed by transaldolase: tal (KGI96_05740).
(3) Sedoheptulose 7-phosphate + D-Glyceraldehyde 3-phosphate <=> D-Ribose 5-phosphate + D-Xylulose 5-phosphate (R01641, EC 2.2.1.1). Catalysed by transketolase: tkt.
(4) D-Xylulose 5-phosphate <=> D-Ribulose 5-phosphate. D-Ribulose 5-phosphate <=> D-Xylulose 5-phosphate (R01529, EC 5.1.3.1). Catalysed by ribulose-phosphate 3-epimerase: KGI96_03260, rpe (KGI96_04010).
(5) D-Ribulose 5-phosphate <=> D-Ribose 5-phosphate. D-Ribose 5-phosphate <=> D-Ribulose 5-phosphate (R01056, EC 5.3.1.6). Catalysed by ribose 5-phosphate isomerase A: rpiA (KGI96_10680).

Serine biosynthesis, glycerate-3P => serine (module M00020, complete in this genome)
(1) 3-Phospho-D-glycerate <=> 3-Phosphonooxypyruvate. 3-Phospho-D-glycerate + NAD+ <=> 3-Phosphonooxypyruvate + NADH + H+ (R01513, EC 1.1.1.95). Catalysed by D-3-phosphoglycerate dehydrogenase / 2-oxoglutarate reductase: serA (KGI96_10675).
(2) 3-Phosphonooxypyruvate <=> O-Phospho-L-serine. O-Phospho-L-serine + 2-Oxoglutarate <=> 3-Phosphonooxypyruvate + L-Glutamate (R04173, EC 2.6.1.52). Catalysed by phosphoserine aminotransferase: serC (KGI96_04080).
(3) O-Phospho-L-serine => L-Serine. O-Phospho-L-serine + H2O <=> L-Serine + Orthophosphate (R00582, EC 3.1.3.3). Catalysed by phosphoserine phosphatase: serB (KGI96_07960).

Citrate cycle, first carbon oxidation, oxaloacetate => 2-oxoglutarate (module M00010, complete in this genome)
(1) Oxaloacetate + Acetyl-CoA => Citrate. Citrate + CoA <=> Acetyl-CoA + H2O + Oxaloacetate (R00351, EC 2.3.3.1). Catalysed by citrate synthase: KGI96_03860.
(2) Citrate => Isocitrate. Citrate <=> cis-Aconitate + H2O (R01325, EC 4.2.1.3). Catalysed by aconitate hydratase 2 / 2-methylisocitrate dehydratase: acnB (KGI96_03870). Then: Isocitrate <=> cis-Aconitate + H2O (R01900, EC 4.2.1.3). Catalysed by aconitate hydratase 2 / 2-methylisocitrate dehydratase: acnB. Alternatively: Citrate <=> Isocitrate (R01324, EC 4.2.1.3). Catalysed by aconitate hydratase 2 / 2-methylisocitrate dehydratase: acnB.
(3) Isocitrate => 2-Oxoglutarate. Isocitrate + NADP+ <=> Oxalosuccinate + NADPH + H+ (R01899, EC 1.1.1.42). Catalysed by isocitrate dehydrogenase: icd (KGI96_03865). Then: Oxalosuccinate <=> 2-Oxoglutarate + CO2 (R00268, EC 1.1.1.42). Catalysed by isocitrate dehydrogenase: icd. Alternatively: Isocitrate + NADP+ <=> 2-Oxoglutarate + CO2 + NADPH + H+ (R00267, EC 1.1.1.42). Catalysed by isocitrate dehydrogenase: icd.

Arginine biosynthesis, ornithine => arginine (module M00844, complete in this genome)
(1) Carbamoyl phosphate + L-Ornithine => L-Citrulline. Carbamoyl phosphate + L-Ornithine <=> Orthophosphate + L-Citrulline (R01398, EC 2.1.3.3). Catalysed by ornithine carbamoyltransferase: KGI96_04775.
(2) L-Citrulline + L-Aspartate => N-(L-Arginino)succinate. ATP + L-Citrulline + L-Aspartate <=> AMP + Diphosphate + N-(L-Arginino)succinate (R01954, EC 6.3.4.5). Catalysed by argininosuccinate synthase: argG (KGI96_02030).
(3) N-(L-Arginino)succinate => L-Arginine + Fumarate. N-(L-Arginino)succinate <=> Fumarate + L-Arginine (R01086, EC 4.3.2.1). Catalysed by argininosuccinate lyase: argH (KGI96_02160).

Lysine biosynthesis, succinyl-DAP pathway, aspartate => lysine (module M00016, partly present)
(1) L-Aspartate => 4-Phospho-L-aspartate. Reaction R00480 (lysC, thrA), as in step 1 of module M00018.
(2) 4-Phospho-L-aspartate => L-Aspartate 4-semialdehyde. Reaction R02291 (asd), as in step 2 of module M00018.
(3) L-Aspartate 4-semialdehyde => (2S,4S)-4-Hydroxy-2,3,4,5-tetrahydrodipicolinate. L-Aspartate 4-semialdehyde + Pyruvate <=> (2S,4S)-4-Hydroxy-2,3,4,5-tetrahydrodipicolinate + H2O (R10147, EC 4.3.3.7). Catalysed by 4-hydroxy-tetrahydrodipicolinate synthase: dapA (KGI96_04170).
(4) (2S,4S)-4-Hydroxy-2,3,4,5-tetrahydrodipicolinate => 2,3,4,5-Tetrahydrodipicolinate. 2,3,4,5-Tetrahydrodipicolinate + NAD+ + H2O <=> (2S,4S)-4-Hydroxy-2,3,4,5-tetrahydrodipicolinate + NADH + H+ (R04198, EC 1.17.1.8). Catalysed by 4-hydroxy-tetrahydrodipicolinate reductase: dapB (KGI96_02975). Alternatively: 2,3,4,5-Tetrahydrodipicolinate + NADP+ + H2O <=> (2S,4S)-4-Hydroxy-2,3,4,5-tetrahydrodipicolinate + NADPH + H+ (R04199, EC 1.17.1.8). Catalysed by 4-hydroxy-tetrahydrodipicolinate reductase: dapB.
(5) 2,3,4,5-Tetrahydrodipicolinate => N-Succinyl-2-L-amino-6-oxoheptanedioate. Succinyl-CoA + 2,3,4,5-Tetrahydrodipicolinate + H2O <=> CoA + N-Succinyl-2-L-amino-6-oxoheptanedioate (R04365, EC 2.3.1.117). Catalysed by 2,3,4,5-tetrahydropyridine-2,6-dicarboxylate N-succinyltransferase: dapD (KGI96_10145).
(6) N-Succinyl-2-L-amino-6-oxoheptanedioate => N-Succinyl-LL-2,6-diaminoheptanedioate. Reaction R04475. No gene is listed for this step.
(7) N-Succinyl-LL-2,6-diaminoheptanedioate => LL-2,6-Diaminoheptanedioate. N-Succinyl-LL-2,6-diaminoheptanedioate + H2O <=> Succinate + LL-2,6-Diaminoheptanedioate (R02734, EC 3.5.1.18). Catalysed by succinyl-diaminopimelate desuccinylase: dapE (KGI96_00445).
(8) LL-2,6-Diaminoheptanedioate <=> meso-2,6-Diaminoheptanedioate (R02735, EC 5.1.1.7). Catalysed by diaminopimelate epimerase: dapF (KGI96_08185).
(9) meso-2,6-Diaminoheptanedioate => L-Lysine. meso-2,6-Diaminoheptanedioate <=> L-Lysine + CO2 (R00451, EC 4.1.1.20). Catalysed by diaminopimelate decarboxylase: lysA (KGI96_07130).

Phenylalanine biosynthesis, chorismate => phenylpyruvate => phenylalanine (module M00024, partly present)
(1) Chorismate <=> Prephenate (R01715, EC 5.4.99.5). Catalysed by chorismate mutase / prephenate dehydratase: KGI96_05245; chorismate mutase / prephenate dehydrogenase: tyrA (KGI96_00075).
(2) Prephenate => Phenylpyruvate. Prephenate <=> Phenylpyruvate + H2O + CO2 (R01373, EC 4.2.1.51). Catalysed by chorismate mutase / prephenate dehydratase: KGI96_05245.
(3) Phenylpyruvate => L-Phenylalanine. L-Phenylalanine + 2-Oxoglutarate <=> Phenylpyruvate + L-Glutamate (R00694, EC 2.6.1.1). Catalysed by aspartate aminotransferase: KGI96_04190.

Tyrosine biosynthesis, chorismate => HPP => tyrosine (module M00025, partly present)
(1) Chorismate => Prephenate. Reaction R01715 (KGI96_05245, tyrA), as in step 1 of module M00024.
(2) Prephenate => 3-(4-Hydroxyphenyl)pyruvate. Prephenate + NAD+ <=> 3-(4-Hydroxyphenyl)pyruvate + CO2 + NADH + H+ (R01728, EC 1.3.1.12). Catalysed by chorismate mutase / prephenate dehydrogenase: tyrA.
(3) 3-(4-Hydroxyphenyl)pyruvate => L-Tyrosine. L-Tyrosine + 2-Oxoglutarate <=> 3-(4-Hydroxyphenyl)pyruvate + L-Glutamate (R00734, EC 2.6.1.1). Catalysed by aspartate aminotransferase: KGI96_04190.

Isoleucine biosynthesis, pyruvate => 2-oxobutanoate (module M00535, partly present)
(1) Pyruvate => (R)-2-Methylmalate. Reaction R07399. No gene is listed for this step.
(2) (R)-2-Methylmalate => 2-Methylmaleate. (R)-2-Methylmalate <=> 2-Methylmaleate + H2O (R03896, EC 4.2.1.35). Catalysed by 3-isopropylmalate/(R)-2-methylmalate dehydratase large subunit: leuC (KGI96_03850); 3-isopropylmalate/(R)-2-methylmalate dehydratase small subunit: leuD (KGI96_03855).
(3) 2-Methylmaleate => D-erythro-3-Methylmalate. 2-Methylmaleate + H2O <=> D-erythro-3-Methylmalate (R03898, EC 4.2.1.35). Catalysed by 3-isopropylmalate/(R)-2-methylmalate dehydratase large subunit: leuC; 3-isopropylmalate/(R)-2-methylmalate dehydratase small subunit: leuD.
(4) D-erythro-3-Methylmalate => 2-Oxobutanoate. 2-Oxobutanoate + CO2 + NADH + H+ <=> D-erythro-3-Methylmalate + NAD+ (R00994, EC 1.1.1.85). Catalysed by 3-isopropylmalate dehydrogenase: leuB (KGI96_03845).

Formaldehyde assimilation, ribulose monophosphate pathway (module M00345, partly present)
(1) D-Ribulose 5-phosphate + Formaldehyde <=> D-arabino-Hex-3-ulose 6-phosphate. Reaction R05338. No gene is listed for this step.
(2) D-arabino-Hex-3-ulose 6-phosphate <=> D-Fructose 6-phosphate. Reaction R05339. No gene is listed for this step.
(3) D-Fructose 6-phosphate <=> D-Fructose 1,6-bisphosphate. ATP + D-Fructose 6-phosphate <=> ADP + D-Fructose 1,6-bisphosphate (R00756, EC 2.7.1.11). Catalysed by 6-phosphofructokinase 1: pfkA (KGI96_01260).
(4) D-Fructose 1,6-bisphosphate <=> D-Glyceraldehyde 3-phosphate. D-Fructose 1,6-bisphosphate <=> Glycerone phosphate + D-Glyceraldehyde 3-phosphate (R01068, EC 4.1.2.13). Catalysed by fructose-bisphosphate aldolase, class II: fbaA (KGI96_07110).

Proline biosynthesis, glutamate => proline (module M00015, partly present)
(1) L-Glutamate => L-Glutamyl 5-phosphate. ATP + L-Glutamate <=> ADP + L-Glutamyl 5-phosphate (R00239, EC 2.7.2.11). Catalysed by glutamate 5-kinase: proB (KGI96_00945).
(2) L-Glutamyl 5-phosphate => L-Glutamate 5-semialdehyde. Reaction R03313. No gene is listed for this step.
(3) L-Glutamate 5-semialdehyde => (S)-1-Pyrroline-5-carboxylate. L-Glutamate 5-semialdehyde <=> (S)-1-Pyrroline-5-carboxylate + H2O (R03314). Non-enzymatic.
(4) (S)-1-Pyrroline-5-carboxylate => L-Proline. L-Proline + NADP+ <=> (S)-1-Pyrroline-5-carboxylate + NADPH + H+ (R01251, EC 1.5.1.2). Catalysed by pyrroline-5-carboxylate reductase: KGI96_05720.

Further reactions
* L-Cystathionine => L-Homocysteine. L-Cystathionine + H2O <=> L-Homocysteine + Ammonia + Pyruvate (R01286, EC 4.4.1.13). Catalysed by cysteine-S-conjugate beta-lyase: KGI96_10650; cysteine-S-conjugate beta-lyase: KGI96_10705.
* L-Threonine => 2-Oxobutanoate. L-Threonine <=> 2-Oxobutanoate + Ammonia (R00996, EC 4.3.1.19). Catalysed by threonine dehydratase: ilvA (KGI96_09305).
* L-Methionine => S-Adenosyl-L-methionine. Orthophosphate + Diphosphate + S-Adenosyl-L-methionine <=> ATP + L-Methionine + H2O (R00177, EC 2.5.1.6). Catalysed by S-adenosylmethionine synthetase: metK (KGI96_02070).
* S-Adenosyl-L-homocysteine => S-Ribosyl-L-homocysteine. S-Adenosyl-L-homocysteine + H2O <=> S-Ribosyl-L-homocysteine + Adenine (R00194, EC 3.2.2.9). Catalysed by adenosylhomocysteine nucleosidase: mtnN (KGI96_08650).
* L-Arogenate => L-Phenylalanine. L-Arogenate <=> L-Phenylalanine + H2O + CO2 (R00691, EC 4.2.1.51). Catalysed by chorismate mutase / prephenate dehydratase: KGI96_05245.
* O-Acetyl-L-serine + Hydrogen sulfide => L-Cysteine. O-Acetyl-L-serine + Hydrogen sulfide <=> L-Cysteine + Acetate (R00897, EC 2.5.1.47). Catalysed by cysteine synthase: cysK (KGI96_02115).
* D-Ribose 5-phosphate => 5-Phospho-alpha-D-ribose 1-diphosphate. ATP + D-Ribose 5-phosphate <=> AMP + 5-Phospho-alpha-D-ribose 1-diphosphate (R01049, EC 2.7.6.1). Catalysed by ribose-phosphate pyrophosphokinase: KGI96_06880.
* 3-Methyl-2-oxobutanoic acid => alpha-Isopropylmalate. alpha-Isopropylmalate + CoA <=> Acetyl-CoA + 3-Methyl-2-oxobutanoic acid + H2O (R01213, EC 2.3.3.13). Catalysed by 2-isopropylmalate synthase: leuA (KGI96_03840).
* alpha-Isopropylmalate => (2R,3S)-3-Isopropylmalate. (2R,3S)-3-Isopropylmalate <=> alpha-Isopropylmalate (R10170, EC 4.2.1.33). Catalysed by 3-isopropylmalate/(R)-2-methylmalate dehydratase large subunit: leuC; 3-isopropylmalate/(R)-2-methylmalate dehydratase small subunit: leuD.
* (2R,3S)-3-Isopropylmalate => 4-Methyl-2-oxopentanoate. (2R,3S)-3-Isopropylmalate + NAD+ <=> 4-Methyl-2-oxopentanoate + CO2 + NADH + H+ (R10052, EC 1.1.1.85). Catalysed by 3-isopropylmalate dehydrogenase: leuB.
* L-Aspartate <=> Oxaloacetate. L-Aspartate + 2-Oxoglutarate <=> Oxaloacetate + L-Glutamate (R00355, EC 2.6.1.1). Catalysed by aspartate aminotransferase: KGI96_04190.
* L-Aspartate => L-Asparagine. ATP + L-Aspartate + L-Glutamine + H2O <=> AMP + Diphosphate + L-Asparagine + L-Glutamate (R00578, EC 6.3.5.4). Catalysed by asparagine synthase (glutamine-hydrolysing): asnB (KGI96_10215).
* L-Glutamate => L-Glutamine. ATP + L-Glutamate + Ammonia <=> ADP + Orthophosphate + L-Glutamine (R00253, EC 6.3.1.2). Catalysed by glutamine synthetase: glnA (KGI96_08800).
* L-Glutamine => L-Glutamate. 2 L-Glutamate + NADP+ <=> L-Glutamine + 2-Oxoglutarate + NADPH + H+ (R00114, EC 1.4.1.13). Catalysed by glutamate synthase (NADPH) small chain: KGI96_08805.
* Glycine <=> L-Serine. 5,10-Methylenetetrahydrofolate + Glycine + H2O <=> Tetrahydrofolate + L-Serine (R00945, EC 2.1.2.1). Catalysed by glycine hydroxymethyltransferase: KGI96_00940.
* L-Serine => Pyruvate. L-Serine <=> Pyruvate + Ammonia (R00220, EC 4.3.1.17, 4.3.1.19). Catalysed by L-serine dehydratase: KGI96_04085; threonine dehydratase: ilvA.
* (S)-1-Pyrroline-5-carboxylate => L-Proline. L-Proline + NAD+ <=> (S)-1-Pyrroline-5-carboxylate + NADH + H+ (R01248, EC 1.5.1.2). Catalysed by pyrroline-5-carboxylate reductase: KGI96_05720.
* O-Phospho-L-serine => L-Cysteine. O-Phospho-L-serine + Hydrogen sulfide <=> L-Cysteine + Orthophosphate (R07274, EC 2.5.1.47). Catalysed by cysteine synthase: cysK.
* L-Leucine <=> 4-Methyl-2-oxopentanoate. L-Leucine + 2-Oxoglutarate <=> 4-Methyl-2-oxopentanoate + L-Glutamate (R01090, EC 2.6.1.42). Catalysed by branched-chain amino acid aminotransferase: KGI96_03110.

Modules complete in this genome
* Valine/isoleucine biosynthesis, pyruvate => valine / 2-oxobutanoate => isoleucine (M00019)
* Serine biosynthesis, glycerate-3P => serine (M00020)
* Shikimate pathway, phosphoenolpyruvate + erythrose-4P => chorismate (M00022)
* Citrate cycle, first carbon oxidation, oxaloacetate => 2-oxoglutarate (M00010)
* Glycolysis, core module involving three-carbon compounds (M00002)
* PRPP biosynthesis, ribose-5P => PRPP (M00005)
* Pentose phosphate pathway, non-oxidative phase, fructose-6P => ribose-5P (M00007)
* Threonine biosynthesis, aspartate => homoserine => threonine (M00018)
* Isoleucine biosynthesis, threonine => 2-oxobutanoate => isoleucine (M00570)
* Leucine biosynthesis, 2-oxoisovalerate => 2-oxoisocaproate (M00432)
* Arginine biosynthesis, ornithine => arginine (M00844)
